One subsystem of Path2Models BMID000000142145, a genome-scale metabolic model of Chlamydia trachomatis L2/434/Bu(i): 1 reaction and 1 gene.
The model assigns no subsystems; reactions are grouped by the KEGG pathway of their KEGG reaction, so a group may be only a fragment of its pathway. Arrows are two-way because the pipeline did not curate directions.

1. (1S,2R)-1-C-(indol-3-yl)glycerol 3-phosphate D-glyceraldehyde-3-phosphate-lyase, EC 4.1.2.8, 4.2.1.20
   indole + D-glyceraldehyde 3-phosphate <=> (1S,2R)-1-C-(indol-3-yl)glycerol 3-phosphate(2-)  (intracellular)
   Genes: MetaCyc_GJU4_176_MONOMER

Subsystem: Benzoxazinoid biosynthesis